Fructose and mannose metabolism in Cellulomonas flavigena DSM 20109
Subsystem of KBase model GCF_000092865.1, a genome-scale metabolic model of Cellulomonas flavigena DSM 20109. It holds 4 reactions and 6 genes.
The model file names no subsystems; reactions are grouped by the subsystem or pathway that their identifiers have in BiGG, VMH, KEGG or MetaCyc, so a group may be only a fragment of its pathway.

1. D-Fructose 1-phosphate D-glyceraldehyde-3-phosphate-lyase, EC 4.1.2.13
   D-fructose-1-phosphate ⇌ Glycerone-phosphate + D-Glyceraldehyde  (cytosol)
   Genes: CFLA_RS15005

2. D-Mannose 6-phosphate 1,6-phosphomutase, EC 5.4.2.8
   D-mannose-6-phosphate ⇌ D-Mannose1-phosphate  (cytosol)
   Genes: CFLA_RS05185 and CFLA_RS18045

3. GDP:D-mannose-1-phosphate guanylyltransferase, EC 2.7.7.22
   GDP + D-Mannose1-phosphate ⇌ Phosphate + GDP-mannose  (cytosol)
   Genes: CFLA_RS05125

4. GDP-mannose 4,6-hydro-lyase (GDP-4-dehydro-6-deoxy-D-mannose-forming), EC 4.2.1.47
   GDP-mannose → H2O + GDP-4-dehydro-D-rhamnose  (cytosol)
   Genes: CFLA_RS11975 and CFLA_RS11970